Lysine biosynthesis in Fusobacterium nucleatum subsp. nucleatum
Subsystem of 76856.6 (emmamglass/Bacterial_Pathogens_GENRE_Database), a genome-scale metabolic model of Fusobacterium nucleatum subsp. nucleatum. It holds 5 reactions and 11 genes.
The model file names no subsystems; reactions are grouped by the subsystem or pathway that their identifiers have in BiGG, VMH, KEGG or MetaCyc, so a group may be only a fragment of its pathway.
The model names genes by KEGG entries, such as fnu:FN0278. These are probably homologs, not this organism's own genes.

reaction | equation | compartment | EC | gene rule | PMID
rxn01973_c: N-Succinyl-LL-2,6-diaminoheptanedioate amidohydrolase | N-Succinyl-L-2,6-diaminopimelate + H2O <=> Succinate + LL-2,6-Diaminopimelate | cytosol | 3.5.1.18 | fnu:FN0278 | -
rxn27789_c: DAPE | LL-2,6-Diaminopimelate <=> meso-2,6-Diaminopimelate | cytosol | 5.1.1.7 | egv:EGCR1_14060 | -
rxn02011_c: Udp-N-Acetylmuramoyl-L-Alanyl-D-Glutamate:(L)-Meso-2,6-Diaminoheptanedioate Gamma-Ligase (Adp-Forming) | UDP-N-acetylmuramoyl-L-alanyl-D-glutamate + ATP + meso-2,6-Diaminopimelate => UDP-N-acetylmuramoyl-L-alanyl-D-gamma-glutamyl-meso-2-6-diaminopimelate + ADP + Phosphate + H+ | cytosol | 6.3.2.13 | smur:BWP33_05770 or fnu:FN1225 | -
rxn13914_c: UDP-N-acetylmuramoyl-L-alanyl-D-glutamyl-meso-2,6-diaminopimeloyl-D-alanyl-D-alanine synthetase | Ala-Ala + UDP-N-acetylmuramoyl-L-alanyl-D-gamma-glutamyl-meso-2-6-diaminopimelate + ATP <=> UDP-N-acetylmuramoyl-L-alanyl-D-glutamyl-6-carboxy-L-lysyl-D-alanyl- D-alanine + ADP + Phosphate + H+ | cytosol | 6.3.2.10, 6.3.2.15 | fnu:FN1461 or slac:SKTS_14590 or halk:CUU95_12670 or hmo:HM1_1592 | -
rxn17384_c: 2-Aminoadipic Aminotransferase | L-2-Aminoadipate + 2-Oxoglutarate <=> 2-Oxoadipate + L-Glutamate | cytosol | 2.6.1.39 | ful:C4N20_08565 or fva:FV113G1_10520 or clj:CLJU_c29430 | -